TCA cycle II (plants and fungi) in an organism or community that the file does not name
Subsystem of filtered-Reactions.tbl (DriesClose/Validation-PaRMMoSaHN), a genome-scale metabolic model of an organism or community that the file does not name. It holds 8 reactions and 3 genes.

- Citrate <-> Isocitrate in the cytosol. citrate hydroxymutase (EC 4.2.1.3, 4.2.1.4), encoded by KDHFCO_03380. KEGG R01324; MetaNetX MNXR95384.
- NAD + Isocitrate -> CO2 + NADH + 2-Oxoglutarate in the cytosol. Isocitrate:NAD+ oxidoreductase (decarboxylating) (EC 1.1.1.87, 1.1.1.286), encoded by KDHFCO_03385 or KDHFCO_06725. KEGG R00709; MetaNetX MNXR100782.
- Isocitrate <-> H2O + cis-Aconitate in the cytosol. isocitrate hydro-lyase (cis-aconitate-forming) (EC 4.2.1.3, 4.2.1.4), encoded by KDHFCO_03380. KEGG R01900; MetaNetX MNXR95387.
- Citrate <-> H2O + cis-Aconitate in the cytosol. citrate hydro-lyase (cis-aconitate-forming) (EC 4.2.1.3, 4.2.1.4), encoded by KDHFCO_03380. KEGG R01325; MetaNetX MNXR95386.
- D-threo-Isocitric acid <-> H2O + cis-Aconitate in the cytosol. isocitrate hydro-lyase (cis-aconitate-forming) (EC 4.2.1.3, 4.2.1.4), encoded by KDHFCO_03380.
- D-erythro-Isocitric acid <-> H2O + cis-Aconitate in the cytosol. isocitrate hydro-lyase (cis-aconitate-forming) (EC 4.2.1.3, 4.2.1.4), encoded by KDHFCO_03380.
- Citrate <-> D-threo-Isocitric acid in the cytosol. citrate hydroxymutase (EC 4.2.1.3, 4.2.1.4), encoded by KDHFCO_03380.
- Citrate <-> D-erythro-Isocitric acid in the cytosol. citrate hydroxymutase (EC 4.2.1.3, 4.2.1.4), encoded by KDHFCO_03380.

Genes: KDHFCO_03385, KDHFCO_06725, KDHFCO_03380